Carbon fixation in photosynthetic organisms in Synechococcus elongatus (strain PCC 7942)
Subsystem of Path2Models BMID000000140884, a genome-scale metabolic model of Synechococcus elongatus (strain PCC 7942). It holds 20 reactions and 21 genes.
The model assigns no subsystems; reactions are grouped by the KEGG pathway of their KEGG reaction, so a group may be only a fragment of its pathway. Arrows are two-way because the pipeline did not curate directions.

1. D-fructose-1,6-bisphosphate D-glyceraldehyde-3-phosphate-lyase (glycerone-phosphate-forming), EC 4.1.2.13
   D-fructofuranose 1,6-bisphosphate(4-) <=> D-glyceraldehyde 3-phosphate + glycerone phosphate  (intracellular)
   Genes: Synpcc7942_1443

2. D-glyceraldehyde-3-phosphate:NAD+ oxidoreductase (phosphorylating), EC 1.2.1.12, 1.2.1.13, 1.2.1.59
   H(+) + NADH(2-) + 3-phosphonato-D-glyceroyl phosphate(4-) <=> D-glyceraldehyde 3-phosphate + NAD(+) + phosphate  (intracellular)
   Genes: Synpcc7942_0245 or Synpcc7942_1939 or Synpcc7942_1742

3. D-glyceraldehyde-3-phosphate aldose-ketose-isomerase, EC 5.3.1.1
   glycerone phosphate <=> D-glyceraldehyde 3-phosphate  (intracellular)
   Genes: Synpcc7942_1261

4. D-glyceraldehyde-3-phosphate:NADP+ oxidoreductase (phosphorylating), EC 1.2.1.13, 1.2.1.59
   H(+) + 3-phosphonato-D-glyceroyl phosphate(4-) + NADPH <=> NADP(+) + D-glyceraldehyde 3-phosphate + phosphate  (intracellular)
   Genes: Synpcc7942_1742 or Synpcc7942_0245 or Synpcc7942_1939

5. Sedoheptulose-7-phosphate:D-glyceraldehyde-3-phosphate glycolaldehyde transferase, EC 2.2.1.1
   sedoheptulose 7-phosphate(2-) + D-glyceraldehyde 3-phosphate <=> D-xylulose 5-phosphate(2-) + D-ribose 5-phosphate  (intracellular)
   Genes: Synpcc7942_0538

6. D-ribose-5-phosphate aldose-ketose-isomerase, EC 5.3.1.20, 5.3.1.6
   D-ribulose 5-phosphate(2-) <=> D-ribose 5-phosphate  (intracellular)
   Genes: Synpcc7942_0584

7. D-Ribulose-5-phosphate 3-epimerase, EC 5.1.3.1
   D-xylulose 5-phosphate(2-) <=> D-ribulose 5-phosphate(2-)  (intracellular)
   Genes: Synpcc7942_0604

8. ATP:D-ribulose-5-phosphate 1-phosphotransferase, EC 2.7.1.19
   H(+) + D-ribulose 1,5-bisphosphate(4-) + ADP <=> D-ribulose 5-phosphate(2-) + ATP  (intracellular)
   Genes: Synpcc7942_0977

9. D-Fructose 6-phosphate:D-glyceraldehyde-3-phosphate glycolaldehyde transferase, EC 2.2.1.1
   D-xylulose 5-phosphate(2-) + D-erythrose 4-phosphate(2-) <=> D-glyceraldehyde 3-phosphate + beta-D-fructofuranose 6-phosphate(2-)  (intracellular)
   Genes: Synpcc7942_0538

10. D-Fructose-1,6-bisphosphate 1-phosphohydrolase, EC 3.1.3.11
   H2O + D-fructofuranose 1,6-bisphosphate(4-) <=> beta-D-fructofuranose 6-phosphate(2-) + phosphate  (intracellular)
   Genes: Synpcc7942_0505 or Synpcc7942_2335 or Synpcc7942_0592

11. D-fructose-6-phosphate D-erythrose-4-phosphate-lyase (adding phosphate; acetyl-phosphate-forming), EC 4.1.2.22, 4.1.2.9
   H2O + D-erythrose 4-phosphate(2-) + acetyl phosphate(2-) <=> beta-D-fructofuranose 6-phosphate(2-) + phosphate  (intracellular)
   Genes: Synpcc7942_2080

12. (S)-malate:NAD+ oxidoreductase (decarboxylating), EC 1.1.1.38, 1.1.1.39, 1.1.1.40, 4.1.1.3
   NAD(+) + (S)-malate <=> NADH(2-) + CO(2) + pyruvate  (intracellular)
   Genes: Synpcc7942_1297

13. phosphate:oxaloacetate carboxy-lyase (adding phosphate;phosphoenolpyruvate-forming), EC 4.1.1.31
   H(+) + oxaloacetate + phosphate <=> CO(2) + H2O + phosphoenolpyruvate  (intracellular)
   Genes: Synpcc7942_2252

14. 3-phospho-D-glycerate carboxy-lyase (dimerizing; D-ribulose-1,5-bisphosphate-forming), EC 4.1.1.39
   2 H(+) + 2 3-phospho-D-glycerate <=> D-ribulose 1,5-bisphosphate(4-) + CO(2) + H2O  (intracellular)
   Genes: Synpcc7942_1426 or Synpcc7942_1427

15. ATP:oxaloacetate carboxy-lyase (transphosphorylating;phosphoenolpyruvate-forming), EC 4.1.1.49
   CO(2) + ADP + phosphoenolpyruvate <=> ATP + oxaloacetate  (intracellular)
   Genes: Synpcc7942_2252

16. L-Aspartate:2-oxoglutarate aminotransferase, EC 2.6.1.1
   oxaloacetate + L-glutamate <=> 2-oxoglutarate + L-aspartate(1-)  (intracellular)
   Genes: Synpcc7942_2545

17. L-Alanine:2-oxoglutarate aminotransferase, EC 2.6.1.2
   pyruvate + L-glutamate <=> 2-oxoglutarate + L-alanine zwitterion  (intracellular)
   Genes: Synpcc7942_1760 or Synpcc7942_2160 or Synpcc7942_2545

18. Sedoheptulose 1,7-bisphosphate D-glyceraldehyde-3-phosphate-lyase, EC 4.1.2.-, 4.1.2.13
   D-erythrose 4-phosphate(2-) + glycerone phosphate <=> sedoheptulose 1,7-bisphosphate(4-)  (intracellular)
   Genes: Synpcc7942_1443

19. Sedoheptulose 1,7-bisphosphate 1-phosphohydrolase, EC 3.1.3.11, 3.1.3.37
   sedoheptulose 7-phosphate(2-) + phosphate <=> sedoheptulose 1,7-bisphosphate(4-) + H2O  (intracellular)
   Genes: Synpcc7942_0505

20. ATP:3-phospho-D-glycerate 1-phosphotransferase, EC 2.7.2.3
   3-phosphonato-D-glyceroyl phosphate(4-) + ADP <=> 3-phospho-D-glycerate + ATP  (intracellular)
   Genes: Synpcc7942_1116

Genes: Synpcc7942_1443, Synpcc7942_0245, Synpcc7942_1939, Synpcc7942_1742, Synpcc7942_1261, Synpcc7942_0505, Synpcc7942_2335, Synpcc7942_0592, Synpcc7942_1116, Synpcc7942_0538, Synpcc7942_0584, Synpcc7942_0604, Synpcc7942_2545, Synpcc7942_2252, Synpcc7942_1297, Synpcc7942_0977, Synpcc7942_1426, Synpcc7942_1427, Synpcc7942_2080, Synpcc7942_1760, Synpcc7942_2160